Psychrobacter_cryohalolentis_S28_bc23__testmultiplegenomes.RAST.fbamodel (TheMEMOLab/SalmonMicrobialGenomeAtlas_SMGA): Synthesis and degradation of ketone bodies
Organism: Psychrobacter cryohalolentis
3 reactions and 4 genes.
The model file names no subsystems; reactions are grouped by the subsystem or pathway that their identifiers have in BiGG, VMH, KEGG or MetaCyc, so a group may be only a fragment of its pathway.

1. 3 Hydroxybutanoate NAD plus oxidoreductase (rxn00992_c0), EC 1.1.1.30
   NAD + (R)-3-Hydroxybutanoate <=> NADH + H+ + Acetoacetate  (cytosol_0)
   Genes: Psychrobacter_cryohalolentis_S28_bc23__testmultiplegenomes.RAST.CDS.1730

2. succinyl CoA acetoacetate CoA transferase (rxn00290_c0), EC 2.8.3.5
   Succinyl-CoA + Acetoacetate <=> Succinate + Acetoacetyl-CoA  (cytosol_0)
   Genes: Psychrobacter_cryohalolentis_S28_bc23__testmultiplegenomes.RAST.CDS.1731 or Psychrobacter_cryohalolentis_S28_bc23__testmultiplegenomes.RAST.CDS.1732

3. S 3 hydroxy 3 methylglutaryl CoA acetoacetate lyase acetyl CoA forming (rxn00991_c0), EC 4.1.3.4
   HMG-CoA <=> Acetyl-CoA + Acetoacetate  (cytosol_0)
   Genes: Psychrobacter_cryohalolentis_S28_bc23__testmultiplegenomes.RAST.CDS.377

Genes: Psychrobacter_cryohalolentis_S28_bc23__testmultiplegenomes.RAST.CDS.1731, Psychrobacter_cryohalolentis_S28_bc23__testmultiplegenomes.RAST.CDS.1732, Psychrobacter_cryohalolentis_S28_bc23__testmultiplegenomes.RAST.CDS.1730, Psychrobacter_cryohalolentis_S28_bc23__testmultiplegenomes.RAST.CDS.377